Thiamine metabolism in Streptococcus sanguinis SK678
Subsystem of AGORA2 Streptococcus sanguinis SK678, a genome-scale metabolic model of Streptococcus sanguinis SK678, version 2.01. It holds 6 reactions and 11 genes.

- 4-Amino-2-methyl-5-phosphomethylpyrimidine + ATP → 2-Methyl-4-amino-5-hydroxymethylpyrimidine diphosphate + ADP in the cytosol. phosphomethylpyrimidine kinase (EC 2.7.4.7), encoded by 888819.3.508_18.peg.
- H2O + thiamine(1+) triphosphate(4-) → H+ + phosphate + Thiamine diphosphate in the cytosol. Thiamine-Triphosphatase (EC 3.6.1.28), encoded by hisE.
- ATP + L-cysteine + 1-deoxy-D-xylulose 5-phosphate + L-tyrosine → 4-Hydroxy-benzyl alcohol + 4-Methyl-5-(2-phosphoethyl)-thiazole + L-alanine + AMP + CO2 + H2O + H+ + Diphosphate in the cytosol. thiazole phosphate synthesis, encoded by unknown genes and (HMPREF9392_RS04565 or DQM63_RS05880 or DQM63_RS02080 or WP_032909626.1) and unknown gene.
- ATP + Thiamin → AMP + H+ + Thiamine diphosphate in the cytosol. Thiamin Pyrophosphokinase (Ec 2.7.6.2), encoded by HMPREF9392_RS09005.
- H2O + Thiamin → 4-Amino-5-hydroxymethyl-2-methylpyrimidine + 4-Methyl-5-(2-hydroxyethyl)-thiazole + H+ in the cytosol. thiaminase (EC 3.5.99.2), encoded by HMPREF9392_RS06750 or WP_002896064.1.
- ATP + Thiamin monophosphate → ADP + Thiamine diphosphate in the cytosol. thiamine-phosphate kinase (EC 2.7.4.16), encoded by WP_002903402.1 or HMPREF9392_RS00835.